Lactobacillus reuteri strain 105c (Tjmoutinho/Lactobacillus): Lysine biosynthesis
Organism: Limosilactobacillus reuteri
7 reactions and 4 genes.
The model file names no subsystems; reactions are grouped by the subsystem or pathway that their identifiers have in BiGG, VMH, KEGG or MetaCyc, so a group may be only a fragment of its pathway.

1. N6-Acetyl-LL-2,6-diaminoheptanedioate amidohydrolase (rxn01972_c), EC 3.5.1.47
   H2O + N-acetyl-LL-2,6-diaminopimelate <-> Acetate + LL-2,6-Diaminopimelate  (cytosol)
   Genes: 1598_._342_._peg_._2010

2. LL-2,6-Diaminoheptanedioate 2-epimerase (rxn01974_c), EC 5.1.1.7
   LL-2,6-Diaminopimelate <-> meso-2,6-Diaminopimelate  (cytosol)
   Genes: 1598_._342_._peg_._2014

3. meso-2,6-diaminoheptanedioate carboxy-lyase (L-lysine-forming) (rxn00313_c), EC 4.1.1.20
   H+ + meso-2,6-Diaminopimelate <-> CO2 + L-Lysine  (cytosol)
   Genes: 1598_._342_._peg_._2012

4. UDP-N-acetylmuramoyl-L-alanyl-D-glutamate:(L)-meso-2,6-diaminoheptanedioate gamma-ligase (ADP-forming) (rxn02011_c), EC 6.3.2.13
   ATP + meso-2,6-Diaminopimelate + UDP-N-acetylmuramoyl-L-alanyl-D-glutamate -> ADP + Phosphate + H+ + UDP-N-acetylmuramoyl-L-alanyl-D-gamma-glutamyl-meso-2-6-diaminopimelate  (cytosol)

5. UDP-N-acetylmuramoyl-L-alanyl-D-glutamyl-meso-2,6-diaminoheptanedioate:D-alanyl-D-alanine ligase(ADP-forming) (rxn03164_c), EC 6.3.2.10, 6.3.2.15
   ATP + Ala-Ala + UDP-N-acetylmuramoyl-L-alanyl-D-gamma-glutamyl-meso-2-6-diaminopimelate -> ADP + Phosphate + H+ + UDP-N-acetylmuramoyl-L-alanyl-D-glutamyl-6-carboxy-L-lysyl-D-alanyl- D-alanine  (cytosol)

6. rxn03012 (rxn03012_c), EC 3.5.99.-
   L-2-Amino-6-oxopimelate -> H2O + H+ + tetrahydrodipicolinate  (cytosol)

7. Acetyl-CoA:L-2,3,4,5-tetrahydrodipicolinate N2-acetyltransferase (rxn03030_c), EC 2.3.1.89
   H2O + Acetyl-CoA + tetrahydrodipicolinate <-> CoA + L-2-Acetamido-6-oxopimelate  (cytosol)
   Genes: 1598_._342_._peg_._2011